One subsystem of AGORA2 Escherichia coli KTE161, a genome-scale metabolic model of Escherichia coli KTE161, version 2.01: 11 reactions and 24 genes.

- L-cysteinylglycine + H2O -> L-cysteine + Glycine in the cytosol. Alanyl Aminopeptidase (Cys-Gly) (EC 3.4.11.1, 3.4.11.2, 3.4.11.23, 3.4.13.-, 3.4.13.18), encoded by (A31G_RS12520 or WP_001018194.1) or A31G_RS14210 or A31G_RS00985 or A31G_RS08230 or A31G_RS11750 or A31G_RS08905 or (A31G_RS00345 or WP_000133592.1) or (A31G_RS08905 or A31G_RS13620).
- ATP + L-cysteine + L-glutamate -> ADP + gamma-L-Glutamyl-L-cysteine + H+ + phosphate in the cytosol. Gamma-Glutamylcysteine Synthetase (EC 6.3.2.2), encoded by WP_001130654.1 or A31G_RS22445 or WP_000611804.1.
- ATP + gamma-L-Glutamyl-L-cysteine + Glycine -> ADP + Reduced glutathione + H+ + phosphate in the cytosol. Glutathione Synthetase (EC 6.3.2.3), encoded by A31G_RS21155 or WP_000593273.1.
- 15(S)-HPETE(1-) + 2 Reduced glutathione <-> Oxidized glutathione + H2O + (15S)-15-Hydroxy-5,8,11-cis-13-trans-eicosatetraenoate in the cytosol. Glutathione: 15-HPETE oxidoreductase, encoded by WP_001154168.1 or A31G_RS04405.
- 2 Reduced glutathione + NADP+ <-> Oxidized glutathione + H+ + NADPH in the cytosol. glutathione disulfide reductase (EC 1.8.1.7), encoded by A31G_RS18220 or WP_000160808.1.
- 2 Reduced glutathione + Hydrogen peroxide -> Oxidized glutathione + 2 H2O in the cytosol. Glutathione Peroxidase (EC 1.11.1.9), encoded by (WP_001154168.1 or A31G_RS04405) or (WP_001154168.1 or A31G_RS04405).
- 5-oxoprolinate + ATP + 2 H2O -> ADP + L-glutamate + H+ + phosphate in the cytosol. 5-Oxoproline Amidohydrolase (ATP-Hydrolysing) (Ir) (EC 3.5.2.9), encoded by WP_001825398.1 or A31G_RS21200.
- L-3-Cyanoalanine + L-glutamate + H+ <-> gamma-Glutamyl-beta-cyanoalanine + H2O in the cytosol. (5-Glutamyl)-peptide:amino-acid 5-glutamyltransferase (EC 2.3.2.2), encoded by A31G_RS18480 or WP_000595082.1.
- L-3-Cyanoalanine + L-glutamate + 2 H+ -> gamma-Glutamyl-3-aminopropiononitrile + CO2 + H2O in the cytosol. (5-Glutamyl)-peptide:amino-acid 5-glutamyltransferase (EC 2.3.2.2), encoded by A31G_RS18480 or WP_000595082.1.
- L-cysteinylglycine + L-glutamate -> Reduced glutathione + H2O in the cytosol. Gamma-glutamyltransferase (EC 2.3.2.2), encoded by WP_000595082.1 or A31G_RS18480.
- N1,N8-Bis(glutathionyl)spermidine + Hydroperoxide <-> H2O + ROH + Trypanothione disulfide in the cytosol. trypanothione:hydroperoxide oxidoreductase, encoded by WP_001068682.1.

Genes: A31G_RS18480, WP_000595082.1, A31G_RS12520, WP_001018194.1, A31G_RS14210, A31G_RS00985, A31G_RS08230, A31G_RS11750, A31G_RS08905, A31G_RS00345, WP_000133592.1, A31G_RS13620, WP_001130654.1, A31G_RS22445, WP_000611804.1, WP_001154168.1, A31G_RS04405, A31G_RS18220, WP_000160808.1, A31G_RS21155, WP_000593273.1, WP_001825398.1, A31G_RS21200, WP_001068682.1

Subsystem: Glutathione metabolism